Phenylalanine, tyrosine and tryptophan biosynthesis in Xenorhabdus doucetiae
Subsystem of KBase model GCF_000968195.1, a genome-scale metabolic model of Xenorhabdus doucetiae. It holds 19 reactions and 19 genes.
The model file names no subsystems; reactions are grouped by the subsystem or pathway that their identifiers have in BiGG, VMH, KEGG or MetaCyc, so a group may be only a fragment of its pathway.

- ATP + Shikimate ⇌ ADP + H+ + 3-phosphoshikimate in the cytosol. ATP:shikimate 3-phosphotransferase (EC 2.7.1.71), encoded by XDD1_RS00400 or XDD1_RS05545.
- Phosphoenolpyruvate + 3-phosphoshikimate ⇌ Phosphate + 5-O--1-Carboxyvinyl-3-phosphoshikimate in the cytosol. Phosphoenolpyruvate:3-phosphoshikimate 5-O-(1-carboxyvinyl)-transferase (EC 2.5.1.19), encoded by XDD1_RS07260.
- 5-O--1-Carboxyvinyl-3-phosphoshikimate → Phosphate + Chorismate in the cytosol. 5-O-(1-Carboxyvinyl)-3-phosphoshikimate phosphate-lyase (chorismate-forming) (EC 4.2.3.5), encoded by XDD1_RS12155.
- L-Glutamine + Chorismate → Pyruvate + L-Glutamate + H+ + Anthranilate in the cytosol. Chorismate pyruvate-lyase (amino-accepting) (EC 4.1.3.27), encoded by XDD1_RS10215 and XDD1_RS10220.
- Anthranilate + PRPP → PPi + H+ + N-5-phosphoribosyl-anthranilate in the cytosol. N-(5-Phospho-D-ribosyl)anthranilate:pyrophosphate phosphoribosyl-transferase (EC 2.4.2.18), encoded by XDD1_RS10225.
- N-5-phosphoribosyl-anthranilate ⇌ 1-(2-carboxyphenylamino)-1-deoxyribulose 5-phosphate in the cytosol. N-(5-Phospho-beta-D-ribosyl)anthranilate ketol-isomerase (EC 5.3.1.24), encoded by XDD1_RS10230.
- H+ + 1-(2-carboxyphenylamino)-1-deoxyribulose 5-phosphate → H2O + CO2 + Indoleglycerol phosphate in the cytosol. 1-(2-Carboxyphenylamino)-1-deoxy-D-ribulose-5-phosphate carboxy-lyase(cyclizing) (EC 4.1.1.48), encoded by XDD1_RS10230.
- Indoleglycerol phosphate ⇌ Glyceraldehyde3-phosphate + indol in the cytosol. (1S,2R)-1-C-(indol-3-yl)glycerol 3-phosphate D-glyceraldehyde-3-phosphate-lyase (EC 4.1.2.8, 4.2.1.20), encoded by XDD1_RS10235 and XDD1_RS10240.
- L-Serine + indol → H2O + L-Tryptophan in the cytosol. L-serine hydro-lyase (adding indole; L-tryptophan-forming) (EC 4.2.1.122, 4.2.1.20), encoded by XDD1_RS10235 and XDD1_RS10240.
- NH3 + Chorismate → H2O + Pyruvate + H+ + Anthranilate in the cytosol. chorismate pyruvate-lyase (amino-accepting; anthranilate-forming) (EC 4.1.3.27), encoded by XDD1_RS10215 and XDD1_RS10220.
- Chorismate → Prephenate in the cytosol. Chorismate pyruvatemutase (EC 5.4.99.5), no gene assigned.
- NAD + Prephenate → NADH + CO2 + p-hydroxyphenylpyruvate in the cytosol. Prephenate:NAD+ oxidoreductase(decarboxylating) (EC 1.3.1.12), encoded by XDD1_RS05665.
- NADP + Prephenate → NADPH + CO2 + p-hydroxyphenylpyruvate in the cytosol. Prephenate:NADP+ oxidoreductase(decarboxylating) (EC 1.3.1.13), encoded by XDD1_RS05665.
- H+ + Prephenate → H2O + CO2 + Phenylpyruvate in the cytosol. prephenate hydro-lyase (decarboxylating; phenylpyruvate-forming) (EC 4.2.1.51, 4.2.1.91), encoded by XDD1_RS05670.
- Oxaloacetate + Pretyrosine ⇌ L-Aspartate + Prephenate in the cytosol. L-arogenate:2-oxoglutarate aminotransferase (EC 2.6.1.57, 2.6.1.78), encoded by XDD1_RS14910.
- NADP + Shikimate ⇌ NADPH + H+ + 3-Dehydroshikimate in the cytosol. Shikimate:NADP+ 3-oxidoreductase (EC 1.1.1.25, 1.1.1.282), encoded by XDD1_RS01515.
- H2O + Phosphoenolpyruvate + D-Erythrose4-phosphate → Phosphate + DAHP in the cytosol. Phosphoenolpyruvate:D-erythrose-4-phosphate C-(1-carboxyvinyl)transferase (phosphate hydrolysing, 2-carboxy-2-oxoethyl-forming) (EC 2.5.1.54, 4.1.2.15), encoded by XDD1_RS08355 and XDD1_RS06360 and XDD1_RS05660.
- DAHP → Phosphate + 5-Dehydroquinate in the cytosol. 2-Dehydro-3-deoxy-D-arabino-heptonate 7-phosphate phosphate-lyase (cyclyzing) (EC 4.2.3.4), encoded by XDD1_RS00395.
- 5-Dehydroquinate → H2O + 3-Dehydroshikimate in the cytosol. 3-Dehydroquinate hydro-lyase (EC 4.2.1.10), encoded by XDD1_RS16445.

Genes: XDD1_RS10235, XDD1_RS10240, XDD1_RS00400, XDD1_RS05545, XDD1_RS05665, XDD1_RS00395, XDD1_RS10215, XDD1_RS10220, XDD1_RS01515, XDD1_RS05670, XDD1_RS12155, XDD1_RS14910, XDD1_RS10230, XDD1_RS10225, XDD1_RS07260, XDD1_RS16445, XDD1_RS08355, XDD1_RS06360, XDD1_RS05660